One subsystem of Path2Models BMID000000140912, a genome-scale metabolic model of Dictyoglomus thermophilum (strain ATCC 35947 / DSM 3960 / H-6-12): 15 reactions and 12 genes.
The model assigns no subsystems; reactions are grouped by the KEGG pathway of their KEGG reaction, so a group may be only a fragment of its pathway. Arrows are two-way because the pipeline did not curate directions.

- H(+) + [Dihydrolipoyllysine-residue (2-methylpropanoyl)transferase] S-(2-methylpropanoyl)dihydrolipoyllysine + Thiamine diphosphate <=> 2-Methyl-1-hydroxypropyl-TPP + Enzyme N6-(lipoyl)lysine in the intracellular. R07600 (EC 1.2.4.4), encoded by DICTH_0301. KEGG R07600.
- 2 H(+) + 3-methyl-2-oxobutanoate + Thiamine diphosphate <=> CO(2) + 2-Methyl-1-hydroxypropyl-TPP in the intracellular. R07599 (EC 1.2.4.4), encoded by DICTH_0301. KEGG R07599.
- 2 H(+) + (S)-3-methyl-2-oxovalerate + Thiamine diphosphate <=> CO(2) + 2-Methyl-1-hydroxybutyl-TPP in the intracellular. R07603 (EC 1.2.4.4), encoded by DICTH_0301 or DICTH_0388. KEGG R07603.
- H(+) + [Dihydrolipoyllysine-residue (2-methylpropanoyl)transferase] S-(2-methylbutanoyl)dihydrolipoyllysine + Thiamine diphosphate <=> 2-Methyl-1-hydroxybutyl-TPP + Enzyme N6-(lipoyl)lysine in the intracellular. R07604 (EC 1.2.4.4), encoded by DICTH_0301 or DICTH_0388. KEGG R07604.
- H(+) + NADH(2-) + Enzyme N6-(lipoyl)lysine <=> dihydrolipoylprotein + NAD(+) in the intracellular. enzyme N6-(dihydrolipoyl)lysine:NAD+ oxidoreductase (EC 1.8.1.4), encoded by DICTH_0388 or DICTH_1570 or DICTH_1571 or DICTH_0301 or DICTH_0303 or DICTH_1983 or DICTH_1984 or DICTH_1985 or DICTH_1986. KEGG R07618.
- dihydrolipoylprotein + 2-methylbutanoyl-CoA <=> CoA + [Dihydrolipoyllysine-residue (2-methylpropanoyl)transferase] S-(2-methylbutanoyl)dihydrolipoyllysine in the intracellular. (S)-2-methylbutanoyl-CoA:enzyme N6-(dihydrolipoyl)lysine S-(2-methylbutanoyl)transferase (EC 2.3.1.168), encoded by DICTH_0301 or DICTH_0388. KEGG R03174.
- H(+) + NADH(2-) + NH4(+) + 4-methyl-2-oxopentanoate <=> L-leucine zwitterion + H2O + NAD(+) in the intracellular. L-leucine:NAD+ oxidoreductase (deaminating) (EC 1.4.1.9), encoded by DICTH_1250. KEGG R01088.
- 4-methyl-2-oxopentanoate + L-glutamate <=> L-leucine zwitterion + 2-oxoglutarate in the intracellular. L-Leucine:2-oxoglutarate aminotransferase (EC 2.6.1.42, 2.6.1.6, 2.6.1.67), encoded by DICTH_1250 or MetaCyc_GHF9_1238_MONOMER. KEGG R01090.
- 3-methyl-2-oxobutanoate + L-glutamate <=> L-valine zwitterion + 2-oxoglutarate in the intracellular. L-Valine:2-oxoglutarate aminotransferase (EC 2.6.1.42, 2.6.1.6), encoded by DICTH_1250 or MetaCyc_GHF9_1238_MONOMER. KEGG R01214.
- 2-oxoglutarate + L-isoleucine zwitterion <=> (S)-3-methyl-2-oxovalerate + L-glutamate in the intracellular. L-Isoleucine:2-oxoglutarate aminotransferase (EC 2.6.1.42, 2.6.1.67), encoded by DICTH_1250 or MetaCyc_GHF9_1238_MONOMER. KEGG R02199.
- H2O + L-isoleucine zwitterion + dioxygen <=> NH4(+) + hydrogen peroxide + (S)-3-methyl-2-oxovalerate in the intracellular. L-Isoleucine:oxygen oxidoreductase (deaminating) (EC 1.4.3.2), encoded by DICTH_1250. KEGG R02197.
- H(+) + NADH(2-) + NH4(+) + 3-methyl-2-oxobutanoate <=> L-valine zwitterion + H2O + NAD(+) in the intracellular. L-Valine:NAD+ oxidoreductase(deaminating) (EC 1.4.1.23, 1.4.1.9), encoded by DICTH_1250. KEGG R01434.
- H(+) + [Dihydrolipoyllysine-residue (2-methylpropanoyl)transferase] S-(3-methylbutanoyl)dihydrolipoyllysine + Thiamine diphosphate <=> 3-Methyl-1-hydroxybutyl-TPP + Enzyme N6-(lipoyl)lysine in the intracellular. R07602 (EC 1.2.4.4), encoded by DICTH_0301. KEGG R07602.
- 2 H(+) + 4-methyl-2-oxopentanoate + Thiamine diphosphate <=> CO(2) + 3-Methyl-1-hydroxybutyl-TPP in the intracellular. R07601 (EC 1.2.4.4), encoded by DICTH_0301. KEGG R07601.
- H(+) + CO(2) + reduced ferredoxin + isobutyryl-CoA <=> CoA + oxidized ferredoxin + 3-methyl-2-oxobutanoate in the intracellular. 3-methyl-2-oxobutanoate:ferredoxin oxidoreductase (decarboxylating;CoA-2-methylpropanoylating) (EC 1.2.7.7), encoded by MetaCyc_GHF9_1966_MONOMER. KEGG R07160.

Genes: DICTH_0388, DICTH_1570, DICTH_1571, DICTH_0301, DICTH_0303, DICTH_1983, DICTH_1984, DICTH_1985, DICTH_1986, DICTH_1250, MetaCyc_GHF9_1238_MONOMER, MetaCyc_GHF9_1966_MONOMER

Subsystem: Valine, leucine and isoleucine degradation